633701.0 (lanl/friendlyNets): Vitamin B6 metabolism
Organism: Hoylesella saccharolytica
7 reactions and 6 genes.
The model file names no subsystems; reactions are grouped by the subsystem or pathway that their identifiers have in BiGG, VMH, KEGG or MetaCyc, so a group may be only a fragment of its pathway.

1. NAD-dependent threonine 4-phosphate dehydrogenase (rxn03951_c0), EC 1.1.1.262
   4-(Phosphonooxy)-threonine + NAD <=> 2-Amino-3-oxo-4-phosphonooxybutyrate + NADH + H+  (cytosol)
   Genes: EKX99584.1

2. ATP:pyridoxal 5'-phosphotransferase (rxn00124_c0), EC 2.7.1.35
   Pyridoxal + ATP => Pyridoxal phosphate + ADP + H+  (cytosol)
   Genes: EKY01632.1

3. O-Phospho-4-hydroxy-L-threonine phospho-lyase (adding water) (rxn03446_c0), EC 4.2.3.1
   H2O + 4-(Phosphonooxy)-threonine => 4-Hydroxy-L-threonine + Phosphate  (cytosol)
   Genes: EKX98587.1

4. ATP:pyridoxine 5'-phosphotransferase (rxn01396_c0), EC 2.7.1.-, 2.7.1.35
   Pyridoxol + ATP => Pyridoxine phosphate + ADP + H+  (cytosol)
   Genes: EKY01632.1

5. ATP:pyridoxal 5'-phosphotransferase (rxn01807_c0), EC 2.7.1.35
   PM + ATP => Pyridoxamine phosphate + ADP + H+  (cytosol)
   Genes: EKY01632.1

6. Pyridoxal 5-phosphate synthase (rxn05144_c0)
   L-Glutamine + Glyceraldehyde3-phosphate + D-Ribulose5-phosphate => 3 H2O + Phosphate + Pyridoxal phosphate + L-Glutamate + H+  (cytosol)
   Genes: EKX98495.1 or EKX98494.1

7. O-Phospho-4-hydroxy-L-threonine:2-oxoglutarate aminotransferase (rxn03445_c0), EC 2.6.1.52
   2-Oxoglutarate + 4-(Phosphonooxy)-threonine <=> 2-Oxo-3-hydroxy-4-phosphobutanoate + L-Glutamate  (cytosol)
   Genes: EKY03282.1

Genes: EKX99584.1, EKY01632.1, EKX98587.1, EKX98495.1, EKX98494.1, EKY03282.1